# Phenylalanine, tyrosine and tryptophan biosynthesis - Zymomonas mobilis subsp. mobilis ZM4
KEGG pathway zmo00400
Organism: Zymomonas mobilis subsp. mobilis ZM4 (Prokaryotes > Bacteria > Alphaproteobacteria > Zymomonas)
Projected from a reference pathway through KEGG orthologs, so not all of it need apply to this organism.
Class: Metabolism > Amino acid metabolism

Shikimate pathway, phosphoenolpyruvate + erythrose-4P => chorismate (module M00022, complete in this genome):
Step 1: Phosphoenolpyruvate + D-Erythrose 4-phosphate => 2-Dehydro-3-deoxy-D-arabino-heptonate 7-phosphate. Phosphoenolpyruvate + D-Erythrose 4-phosphate + H2O <=> 2-Dehydro-3-deoxy-D-arabino-heptonate 7-phosphate + Orthophosphate (R01826, EC 2.5.1.54). Catalysed by 3-deoxy-7-phosphoheptulonate synthase: ZMO0187.
Step 2: 2-Dehydro-3-deoxy-D-arabino-heptonate 7-phosphate => 3-Dehydroquinate. 2-Dehydro-3-deoxy-D-arabino-heptonate 7-phosphate <=> 3-Dehydroquinate + Orthophosphate (R03083, EC 4.2.3.4). Catalysed by 3-dehydroquinate synthase: ZMO0593.
Step 3: 3-Dehydroquinate <=> 3-Dehydroshikimate. 3-Dehydroquinate <=> 3-Dehydroshikimate + H2O (R03084, EC 4.2.1.10). Catalysed by 3-dehydroquinate dehydratase II: ZMO0737.
Step 4: 3-Dehydroshikimate <=> Shikimate. Shikimate + NADP+ <=> 3-Dehydroshikimate + NADPH + H+ (R02413, EC 1.1.1.25). Catalysed by shikimate dehydrogenase: ZMO0041.
Step 5: Shikimate => Shikimate 3-phosphate. ATP + Shikimate <=> ADP + Shikimate 3-phosphate (R02412, EC 2.7.1.71). Catalysed by shikimate kinase: ZMO0594.
Step 6: Shikimate 3-phosphate <=> 5-O-(1-Carboxyvinyl)-3-phosphoshikimate. Phosphoenolpyruvate + Shikimate 3-phosphate <=> Orthophosphate + 5-O-(1-Carboxyvinyl)-3-phosphoshikimate (R03460, EC 2.5.1.19). Catalysed by 3-phosphoshikimate 1-carboxyvinyltransferase: ZMO1796.
Step 7: 5-O-(1-Carboxyvinyl)-3-phosphoshikimate => Chorismate. 5-O-(1-Carboxyvinyl)-3-phosphoshikimate <=> Chorismate + Orthophosphate (R01714, EC 4.2.3.5). Catalysed by chorismate synthase: ZMO1693.

Tryptophan biosynthesis, chorismate => tryptophan (module M00023, complete in this genome):
Step 1: Chorismate => Anthranilate. Chorismate + Ammonia <=> Anthranilate + Pyruvate + H2O (R00985, EC 4.1.3.27). Catalysed by anthranilate synthase component I: ZMO0468; anthranilate synthase component II: ZMO0201. Alternatively: Chorismate + L-Glutamine <=> Anthranilate + Pyruvate + L-Glutamate (R00986, EC 4.1.3.27). Catalysed by anthranilate synthase component I: ZMO0468; anthranilate synthase component II: ZMO0201.
Step 2: Anthranilate <=> N-(5-Phospho-D-ribosyl)anthranilate. N-(5-Phospho-D-ribosyl)anthranilate + Diphosphate <=> Anthranilate + 5-Phospho-alpha-D-ribose 1-diphosphate (R01073, EC 2.4.2.18). Catalysed by anthranilate phosphoribosyltransferase: ZMO0200.
Step 3: N-(5-Phospho-D-ribosyl)anthranilate <=> 1-(2-Carboxyphenylamino)-1-deoxy-D-ribulose 5-phosphate (R03509, EC 5.3.1.24). Catalysed by phosphoribosylanthranilate isomerase: ZMO0586.
Step 4: 1-(2-Carboxyphenylamino)-1-deoxy-D-ribulose 5-phosphate <=> Indoleglycerol phosphate. 1-(2-Carboxyphenylamino)-1-deoxy-D-ribulose 5-phosphate <=> Indoleglycerol phosphate + CO2 + H2O (R03508, EC 4.1.1.48). Catalysed by indole-3-glycerol phosphate synthase: ZMO0545.
Step 5: Indoleglycerol phosphate <=> L-Tryptophan. L-Serine + Indoleglycerol phosphate <=> L-Tryptophan + D-Glyceraldehyde 3-phosphate + H2O (R02722, EC 4.2.1.20). Catalysed by tryptophan synthase alpha chain: ZMO0584; tryptophan synthase beta chain: ZMO0585.

Phenylalanine biosynthesis, chorismate => phenylpyruvate => phenylalanine (module M00024, complete in this genome):
Step 1: Chorismate <=> Prephenate (R01715, EC 5.4.99.5). Catalysed by chorismate mutase: ZMO0563.
Step 2: Prephenate => Phenylpyruvate. Prephenate <=> Phenylpyruvate + H2O + CO2 (R01373, EC 4.2.1.51). Catalysed by prephenate dehydratase: ZMO1678.
Step 3: Phenylpyruvate <=> L-Phenylalanine. L-Phenylalanine + 2-Oxoglutarate <=> Phenylpyruvate + L-Glutamate (R00694, EC 2.6.1.1, 2.6.1.57, 2.6.1.9). Catalysed by aspartate aminotransferase: ZMO0342; histidinol-phosphate aminotransferase: ZMO0002, ZMO0421, ZMO0560, ZMO0562; aromatic-amino-acid transaminase: ZMO0937.

Tyrosine biosynthesis, chorismate => arogenate => tyrosine (module M00040, complete in this genome):
Step 1: Chorismate <=> Prephenate. Reaction R01715 (ZMO0563), as in step 1 of module M00024.
Step 2: Prephenate => L-Arogenate. Oxaloacetate + L-Arogenate <=> L-Aspartate + Prephenate (R01731, EC 2.6.1.57). Catalysed by aromatic-amino-acid transaminase: ZMO0937.
Step 3: L-Arogenate => L-Tyrosine. L-Arogenate + NAD+ <=> L-Tyrosine + CO2 + NADH + H+ (R00732, EC 1.3.1.43). Catalysed by cyclohexadieny/prephenate dehydrogenase: ZMO0420.

Tyrosine biosynthesis, chorismate => HPP => tyrosine (module M00025, partly present):
Step 1: Chorismate <=> Prephenate. Reaction R01715 (ZMO0563), as in step 1 of module M00024.
Step 2: Prephenate <=> 3-(4-Hydroxyphenyl)pyruvate. Prephenate + NAD+ <=> 3-(4-Hydroxyphenyl)pyruvate + CO2 + NADH + H+ (R01728, EC 1.3.1.12). Catalysed by cyclohexadieny/prephenate dehydrogenase: ZMO0420.
Step 3: 3-(4-Hydroxyphenyl)pyruvate <=> L-Tyrosine. L-Tyrosine + 2-Oxoglutarate <=> 3-(4-Hydroxyphenyl)pyruvate + L-Glutamate (R00734, EC 2.6.1.1, 2.6.1.57, 2.6.1.9). Catalysed by aspartate aminotransferase: ZMO0342; histidinol-phosphate aminotransferase: ZMO0002, ZMO0421, ZMO0560, ZMO0562; aromatic-amino-acid transaminase: ZMO0937.

Further reactions:
* L-Arogenate => L-Phenylalanine. L-Arogenate <=> L-Phenylalanine + H2O + CO2 (R00691, EC 4.2.1.51). Catalysed by prephenate dehydratase: ZMO1678.
* Indoleglycerol phosphate <=> Indole. Indoleglycerol phosphate <=> Indole + D-Glyceraldehyde 3-phosphate (R02340, EC 4.2.1.20). Catalysed by tryptophan synthase alpha chain: ZMO0584; tryptophan synthase beta chain: ZMO0585.
* Indole => L-Tryptophan. L-Serine + Indole <=> L-Tryptophan + H2O (R00674, EC 4.2.1.20). Catalysed by tryptophan synthase alpha chain: ZMO0584; tryptophan synthase beta chain: ZMO0585.

Compounds on the reference map, across all species:
Phosphoenolpyruvate; L-Tryptophan; L-Phenylalanine; L-Tyrosine; Anthranilate; 5-Phospho-alpha-D-ribose 1-diphosphate; Phenylpyruvate; 3,4-Dihydroxybenzoate; Chorismate; Prephenate; D-Erythrose 4-phosphate; Quinate; D-Fructose 1,6-bisphosphate; L-Aspartate 4-semialdehyde; Indole; Shikimate; 3-Hydroxybenzoate; L-Arogenate; 3-Dehydroquinate; D-Fructose 1-phosphate; 3-(4-Hydroxyphenyl)pyruvate; 5-O-(1-Carboxyvinyl)-3-phosphoshikimate; 1-(2-Carboxyphenylamino)-1-deoxy-D-ribulose 5-phosphate; 3-Dehydroshikimate; Shikimate 3-phosphate; Indoleglycerol phosphate; N-(5-Phospho-D-ribosyl)anthranilate; 2-Dehydro-3-deoxy-D-arabino-heptonate 7-phosphate; 6-Deoxy-5-ketofructose 1-phosphate; 2-Amino-3,7-dideoxy-D-threo-hept-6-ulosonic acid; L-Homophenylalanine; 2-Oxo-4-phenylbutyric acid; 2-Benzylmalic acid; 3-Benzylmalic acid; (4R,5R)-4,5-Dihydroxycyclohexa-1(6),2-diene-1-carboxylate

Modules complete in this genome:
* Shikimate pathway, phosphoenolpyruvate + erythrose-4P => chorismate (M00022)
* Tryptophan biosynthesis, chorismate => tryptophan (M00023)
* Phenylalanine biosynthesis, chorismate => phenylpyruvate => phenylalanine (M00024)
* Tyrosine biosynthesis, chorismate => arogenate => tyrosine (M00040)

Related pathways:
* Glycolysis / Gluconeogenesis; Pentose phosphate pathway; Ubiquinone and other terpenoid-quinone biosynthesis; Tyrosine metabolism; Phenylalanine metabolism; Tryptophan metabolism; Carbon fixation by Calvin cycle; Folate biosynthesis
